SRR9275515.asm1 (Gibbons-Lab/2021_microbiome_course_data): Histidine metabolism
Organism: an organism or community that the file does not name
13 reactions and 11 genes.
The model file names no subsystems; reactions are grouped by the subsystem or pathway that their identifiers have in BiGG, VMH, KEGG or MetaCyc, so a group may be only a fragment of its pathway.

- ATP + Alpha-D-Ribose 5-phosphate ⇌ AMP + H+ + 5-Phospho-alpha-D-ribose 1-diphosphate in the cytosol. Phosphoribosylpyrophosphate synthetase (EC 2.7.6.1), encoded by k141_16_79 or k141_21_114.
- ATP + 5-Phospho-alpha-D-ribose 1-diphosphate → Diphosphate + 1-(5-Phosphoribosyl)-ATP in the cytosol. ATP phosphoribosyltransferase (EC 2.4.2.17), encoded by k141_12_147.
- H2O + 1-(5-Phosphoribosyl)-ATP → H+ + Diphosphate + 1-(5-Phosphoribosyl)-AMP in the cytosol. Phosphoribosyl-ATP pyrophosphatase (EC 3.6.1.31), encoded by k141_12_140 or k141_12_146 or k141_27_196.
- H2O + 1-(5-Phosphoribosyl)-AMP → 1-(5-Phosphoribosyl)-5-[(5-phosphoribosylamino)methylideneamino]imidazole-4-carboxamide in the cytosol. Phosphoribosyl-AMP cyclohydrolase (EC 3.5.4.19), encoded by k141_12_140 or k141_27_196.
- 1-(5-Phosphoribosyl)-5-[(5-phosphoribosylamino)methylideneamino]imidazole-4-carboxamide ⇌ 5-[(5-phospho-1-deoxyribulos-1-ylamino)methylideneamino]-1-(5-phosphoribosyl)imidazole-4-carboxamide in the cytosol. 1-(5-phosphoribosyl)-5-[(5-phosphoribosylamino)methylideneamino)imidazole-4-carboxamide isomerase (EC 5.3.1.16), encoded by k141_12_139 or k141_27_191.
- L-Glutamine + 5-[(5-phospho-1-deoxyribulos-1-ylamino)methylideneamino]-1-(5-phosphoribosyl)imidazole-4-carboxamide → 5-Amino-1-(5-Phospho-D-ribosyl)imidazole-4-carboxamide + D-erythro-1-(Imidazol-4-yl)glycerol 3-phosphate + L-Glutamate + H+ in the cytosol. Imidazole-glycerol-3-phosphate synthase (EC 2.4.2.-, 4.1.3.-), encoded by k141_12_139 or (k141_12_139 and k141_27_192).
- D-erythro-1-(Imidazol-4-yl)glycerol 3-phosphate → H2O + 3-(Imidazol-4-yl)-2-oxopropyl phosphate in the cytosol. Imidazoleglycerol-phosphate dehydratase (EC 4.2.1.19), encoded by k141_27_194.
- L-Glutamate + 3-(Imidazol-4-yl)-2-oxopropyl phosphate → 2-Oxoglutarate + L-Histidinol phosphate in the cytosol. Histidinol-phosphate transaminase (EC 2.6.1.9), encoded by k141_27_195.
- H2O + L-Histidinol phosphate → L-Histidinol + Phosphate in the cytosol. Histidinol-phosphatase (EC 3.1.3.15), encoded by k141_27_194.
- H2O + L-Histidinol + 2 NAD+ → 3 H+ + L-Histidine + 2 NADH in the cytosol. Histidinol dehydrogenase, cytosol (EC 1.1.1.23), encoded by k141_27_196.
- H2O + L-Histidinol + 2 NAD+ → 3 H+ + L-Histidine + 2 NADH in the cytosol. Histidinol dehydrogenase (EC 1.1.1.23), encoded by k141_27_196.
- L-Histidinol + NAD+ ⇌ H+ + L-histidinal + NADH in the cytosol. Histidinol dehydrogenase step (Histidinal forming), encoded by k141_27_196.
- H2O + L-histidinal + NAD+ → 2 H+ + L-Histidine + NADH in the cytosol. Histidinol dehydrogenase (histidine forming), encoded by k141_27_196.